Arginine and proline metabolism in Escherichia coli IAI1
Subsystem of AGORA2 Escherichia coli IAI1, a genome-scale metabolic model of Escherichia coli IAI1, version 2.01. It holds 43 reactions and 63 genes.

- 1-Pyrroline-4-hydroxy-2-carboxylate + Water + proton <=> 2,5-Dioxopentanoate + Ammonium in the cytosol. 1-Pyrroline-4-hydroxy-2-carboxylate aminohydrolase (decyclizing) (EC 3.5.4.22), encoded by ECIAI1_RS02060.
- 5-Deoxyadenosine + Water => 5-deoxyribose + Adenine in the cytosol. 5-deoxyadenosine nuclosidase, no gene assigned.
- trans-Aconitate + S-Adenosyl-L-methionine => E-3-carboxy-2-pentenedioate 6-methyl ester + S-Adenosyl-L-homocysteine in the cytosol. Trans-aconitate methyltransferase (EC 2.1.1.144), encoded by ECIAI1_RS07785 or WP_001286566.1.
- S-Adenosyl-L-methionine + [Myeline basic protein] L-arginine <=> S-Adenosyl-L-homocysteine + proton + [Myeline basic protein] N(omega)-methyl-L-arginine in the cytosol. S-Adenosyl-L-methionine:[myelin-basic-protein]-arginine N-omega methyltransferase, encoded by WP_000096010.1.
- N(2)-acetyl-L-ornithine + 2-Oxoglutarate <=> 2-acetamido-5-oxopentanoate + L-glutamate in the cytosol. acetylornithine transaminase (EC 2.6.1.11), encoded by 585034.5.4059_7.peg.
- ATP + L-glutamate => ADP + L-Glutamate 5-phosphate in the cytosol. glutamate 5-kinase (EC 2.7.2.11), encoded by 585034.5.269.peg.
- L-Glutamate 5-phosphate + proton + Nicotinamide adenine dinucleotide phosphate - reduced <=> L-Glutamate 5-semialdehyde + Nicotinamide adenine dinucleotide phosphate + hydrogenphosphate in the cytosol. Glutamate-5-semialdehyde dehydrogenase, reversible (EC 1.2.1.41), encoded by 585034.5.270.peg.
- N(2)-acetyl-L-ornithine + L-glutamate <=> N-acetyl-L-glutamate(2-) + Ornithine in the cytosol. ornithine transacetylase (EC 2.3.1.35), encoded by 585034.5.4058_17.peg.
- 4-Aminobutanoate + L-arginine <=> 4-Guanidinobutanoate + Ornithine in the cytosol. L-Arginine:glycine amidinotransferase, encoded by ECIAI1_RS20710 or ECIAI1_RS04415 or ECIAI1_RS12665 or ECIAI1_RS00045.
- 4-Guanidinobutanoate + Water <=> 4-Aminobutanoate + Urea in the cytosol. 4-Guanidinobutanoate amidinohydrolase, encoded by ECIAI1_RS01690 or WP_001299008.1.
- S-Adenosyl-L-methionine + proton => S-Adenosylmethioninamine + Carbon dioxide in the cytosol. Adenosylmethionine Decarboxylase (EC 4.1.1.50), encoded by ECIAI1_RS00605.
- Allophanate + Water + 3 proton => 2 Carbon dioxide + 2 Ammonium in the cytosol. allophanate hydrolase (EC 3.5.1.54), encoded by ECIAI1_RS03460 and ECIAI1_RS03465.
- 4-Guanidinobutanamide + Water => 4-Guanidinobutanoate + Ammonium in the cytosol. amidase (EC 3.5.1.4), encoded by ECIAI1_RS01270.
- Water + 2-Phenylacetamide => Ammonium + phenylacetate in the cytosol. amidase (EC 3.5.1.4), encoded by ECIAI1_RS01270.
- Acetamide + Water => Acetate + Ammonium in the cytosol. amidase (EC 3.5.1.4), encoded by ECIAI1_RS01270.
- Acrylamide + Water => acrylate + Ammonium in the cytosol. amidase (EC 3.5.1.4), encoded by ECIAI1_RS01270.
- L-arginine + proton => agmatinium(2+) + Carbon dioxide in the cytosol. arginine decarboxylase (EC 4.1.1.19), encoded by ECIAI1_RS21605 or ECIAI1_RS15365 or (WP_000978647.1 or WP_001295380.1).
- agmatinium(2+) + Water => Putrescine + Urea in the cytosol. agmatinase (EC 3.5.3.11), encoded by ECIAI1_RS15355 or WP_000105566.1.
- Putrescine + Spermidine <=> trimethylenediaminium + Homospermidine in the cytosol. Spermidine:putrescine 4-aminobutyltransferase, encoded by ECIAI1_RS20665 or WP_001352864.1.
- 2 Putrescine <=> Homospermidine + Ammonium in the cytosol. Putrescine:putrescine 4-aminobutyltransferase (ammonia-forming), encoded by WP_001352864.1 or ECIAI1_RS20665.
- 2-Oxoglutarate + Putrescine => 4-Aminobutanal + L-glutamate in the cytosol. Putrescine Transaminase (EC 2.6.1.29), encoded by ECIAI1_RS16115 or WP_001365895.1.
- L-arginine <=> D-arginine in the cytosol. Arginine racemase, encoded by ECIAI1_RS12170 or ECIAI1_RS20120.
- L-arginine + Succinyl-CoA => Coenzyme A + proton + N2-Succinyl-L-arginine in the cytosol. Arginine succinyltransferase (EC 2.3.1.109), encoded by ECIAI1_RS09140 or WP_000989414.1.
- 2 Water + 2 proton + N2-Succinyl-L-arginine => Carbon dioxide + 2 Ammonium + N2-Succinyl-L-ornithine in the cytosol. Succinylarginine dihydrolase (EC 2.6.1.69), encoded by ECIAI1_RS09130 or WP_000995005.1.
- 2-Oxoglutarate + N2-Succinyl-L-ornithine => L-glutamate + N2-Succinyl-L-glutamate 5-semialdehyde in the cytosol. Succinylornithine transaminase (EC 2.6.1.81), encoded by ECIAI1_RS09145.
- Water + Nicotinamide adenine dinucleotide + N2-Succinyl-L-glutamate 5-semialdehyde => 2 proton + Nicotinamide adenine dinucleotide - reduced + N2-Succinyl-L-glutamate in the cytosol. Succinylglutamic semialdehyde dehydrogenase (EC 1.2.1.71), encoded by ECIAI1_RS09135.
- Water + N2-Succinyl-L-glutamate => L-glutamate + Succinate in the cytosol. Succinylglutamate desuccinylase (EC 3.5.1.96), encoded by (WP_000368506.1 or ECIAI1_RS09125) or (WP_000368506.1 or ECIAI1_RS09125).
- ATP + Carbon dioxide + Ammonium => ADP + Carbamoyl phosphate + 2 proton in the cytosol. Carbamate kinase, encoded by ECIAI1_RS01595 or WP_000661649.1 or WP_000855355.1 or ECIAI1_RS02610.
- N(2)-acetyl-L-ornithine + Carbamoyl phosphate => N-Acetyl-L-citrulline + hydrogenphosphate in the cytosol. N-acetylornithine carbamoyltransferase (EC 2.1.3.9), encoded by ECIAI1_RS12670 or WP_000098614.1 or WP_000087297.1 or ECIAI1_RS15310.
- creatinine + Water + proton <=> N-Methylhydantoin + Ammonium in the cytosol. Creatinine iminohydrolase, encoded by WP_001176295.1 or ECIAI1_RS06625.
- 2-Oxoglutarate + erythro-4-hydroxy-L-glutamate(1-) => 4-hydroxy-2-oxoglutarate(2-) + L-glutamate in the cytosol. L-Erythro-4-Hydroxyglutamate:2-Oxoglutarate Aminotransferase (EC 2.6.1.1), encoded by WP_000462687.1 or ECIAI1_RS04940.
- 4-hydroxy-2-oxoglutarate(2-) <=> glyoxylate + Pyruvate in the cytosol. 2-dehydro-3-deoxy-phosphogluconate aldolase (EC 4.1.2.14), encoded by ((ECIAI1_RS15320 or ECIAI1_RS09710) and ECIAI1_RS09710) or (ECIAI1_RS09710 or ECIAI1_RS15320).
- gamma-glutamyl-gamma-butyraldehyde + Water + Nicotinamide adenine dinucleotide phosphate <=> gamma-glutamyl-gamma aminobutyric acid + 2 proton + Nicotinamide adenine dinucleotide phosphate - reduced in the cytosol. gamma-glutamyl-gamma aminobutyric acid dehydrogenase (EC 1.2.1.-), encoded by ECIAI1_RS06760 or (WP_001289165.1 or ECIAI1_RS17890 or WP_000799956.1).
- gamma-glutamyl-gamma-butyraldehyde + Water + Nicotinamide adenine dinucleotide <=> gamma-glutamyl-gamma aminobutyric acid + 2 proton + Nicotinamide adenine dinucleotide - reduced in the cytosol. Gamma-glutamyl-gamma aminobutyric acid dehydrogenase, NAD (EC 1.2.1.-), encoded by ECIAI1_RS06760 or (WP_001289165.1 or WP_000799956.1 or ECIAI1_RS17890).
- 5-Methylthioadenosine + Water => 5-Methylthio-D-ribose + Adenine in the cytosol. methylthioadenosine nucleosidase (EC 3.2.2.16), encoded by ECIAI1_RS00810 and ECIAI1_RS00810.
- Nicotinamide adenine dinucleotide phosphate + L-proline <=> 1-Pyrroline-5-carboxylate + 2 proton + Nicotinamide adenine dinucleotide phosphate - reduced in the cytosol. L-ProlineNADP+ 5-oxidoreductase (EC 1.5.1.2), encoded by ECIAI1_RS01915 or WP_001295331.1.
- Nicotinamide adenine dinucleotide + L-proline => 1-Pyrroline-5-carboxylate + 2 proton + Nicotinamide adenine dinucleotide - reduced in the cytosol. L-ProlineNAD+ 5-Oxidoreductase (EC 1.5.1.2, 1.5.99.8), encoded by ECIAI1_RS01915 or WP_001295331.1.
- Flavin adenine dinucleotide oxidized + L-proline => 1-Pyrroline-5-carboxylate + Flavin adenine dinucleotide reduced + proton in the cytosol. Proline Dehydrogenase (EC 1.5.-.-, 1.5.99.8), encoded by ECIAI1_RS05400.
- trans-4-hydroxy-L-proline + Flavin adenine dinucleotide oxidized <=> L-1-Pyrroline-3-hydroxy-5-carboxylate + Flavin adenine dinucleotide reduced + proton in the cytosol. Proline dehydrogenase (trans-4-Hydroxy-L-proline) (EC 1.5.99.8), encoded by ECIAI1_RS05400.
- Glutathionylspermidine + Water => Reduced glutathione + Spermidine in the cytosol. Glutathionylspermidine amidase (EC 3.5.1.78), encoded by ECIAI1_RS15700.
- ATP + Reduced glutathione + Spermidine => ADP + Glutathionylspermidine + proton + hydrogenphosphate in the cytosol. Glutathionylspermidine synthetase (EC 6.3.1.8), encoded by ECIAI1_RS15700.
- Acetyl-CoA + Spermidine => N(1)-acetylspermidinium(2+) + Coenzyme A + proton in the cytosol. Spermidine acetyltransferase (EC 2.3.1.57), encoded by WP_001138581.1 or ECIAI1_RS08290.
- Acetyl-CoA + Spermidine => Coenzyme A + proton + N(8)-acetylspermidinium(2+) in the cytosol. Spermidine acetyltransferase (N8) (EC 2.3.1.57, 2.6.1.29), encoded by WP_001138581.1 or ECIAI1_RS08290.